One subsystem of EMBL GEMs Eggerthella lenta DSM 2243, a genome-scale metabolic model of Eggerthella lenta DSM 2243: 23 reactions and 13 genes.
The model file names no subsystems; reactions are grouped by the subsystem or pathway that their identifiers have in BiGG, VMH, KEGG or MetaCyc, so a group may be only a fragment of its pathway.

1. Iron (II) transport via ABC system (periplasm)
   ATP [cytosol] + H2O [cytosol] + Fe2+ [periplasm] => ADP [cytosol] + Fe2+ [cytosol] + H+ [cytosol] + Phosphate [cytosol]
   Genes: LUA64_RS01630 or WP_081434221.1

2. Iron (II) transport in via proton symport (periplasm)
   Fe2+ [periplasm] + H+ [periplasm] => Fe2+ [cytosol] + H+ [cytosol]
   Genes: WP_015759855.1

3. Iron (+2) transport in via permease (no H+)
   Fe2+ [periplasm] => Fe2+ [cytosol]
   Genes: LUA64_RS13520

4. Magnesium (Mg+2) ABC transporter (ubtake, periplasm), EC 3.6.3.2
   ATP [cytosol] + H2O [cytosol] + Magnesium [periplasm] => ADP [cytosol] + H+ [cytosol] + Magnesium [cytosol] + Phosphate [cytosol]
   Genes: WP_009609148.1

5. Manganese transport in via permease (no H+)
   Mn2+ [periplasm] => Mn2+ [cytosol]
   Genes: LUA64_RS13520

6. Sodium transport out via proton antiport (cytoplasm to periplasm)
   Sodium [cytosol] + H+ [periplasm] => H+ [cytosol] + Sodium [periplasm]
   Genes: WP_015759945.1

7. Ammonia reversible transport (periplasm)
   Ammonium [periplasm] <=> Ammonium [cytosol]
   Genes: WP_015761234.1 (can also be spontaneous)

8. Phosphate reversible transport via symport (periplasm)
   H+ [periplasm] + Phosphate [periplasm] <=> H+ [cytosol] + Phosphate [cytosol]
   Genes: LUA64_RS12520

9. Salmochelin S4 Fe III transport via ABC system periplasm
   ATP [cytosol] + H2O [cytosol] + Salmochelin-S4-Fe-III [periplasm] => ADP [cytosol] + H+ [cytosol] + Phosphate [cytosol] + Salmochelin-S4-Fe-III [cytosol]

10. Salmochelin S4 Fe III reduction Fe III unloading
   Reduced FMN + 2 Salmochelin-S4-Fe-III => 2 Fe2+ + FMN + 2 H+ + 2 Salmochelin-S4  (cytosol)

11. Salmochelin S4 transport secretion periplasm
   H+ [periplasm] + Salmochelin-S4 [periplasm] => H+ [cytosol] + Salmochelin-S4 [extracellular space]

12. Cadmium (Cd+2) ABC transporter (periplasm), EC 3.6.3.46
   ATP [cytosol] + Cadmium [cytosol] + H2O [cytosol] => ADP [cytosol] + H+ [cytosol] + Phosphate [cytosol] + Cadmium [periplasm]
   Genes: LUA64_RS07230

13. Cadmium (+2) transport in via permease (no H+)
   Cadmium [periplasm] => Cadmium [cytosol]
   Genes: LUA64_RS13520

14. Cobalt (Co+2) ABC transporter (periplasm)
   ATP [cytosol] + Co2+ [cytosol] + H2O [cytosol] => ADP [cytosol] + H+ [cytosol] + Phosphate [cytosol] + Co2+ [periplasm]
   Genes: LUA64_RS07230

15. Cobalt transport in via permease (no H+)
   Co2+ [periplasm] => Co2+ [cytosol]
   Genes: LUA64_RS13520

16. Copper (Cu+2) ABC transporter (periplasm), EC 3.6.3.4
   ATP [cytosol] + Cu2+ [cytosol] + H2O [cytosol] => ADP [cytosol] + H+ [cytosol] + Phosphate [cytosol] + Cu2+ [periplasm]
   Genes: LUA64_RS07230 or WP_015760628.1

17. Copper transport in via permease (no H+)
   Cu2+ [periplasm] => Cu2+ [cytosol]
   Genes: LUA64_RS13520

18. Potassium transport in via proton symport (periplasm)
   H+ [periplasm] + Potassium [periplasm] => H+ [cytosol] + Potassium [cytosol]
   Genes: LUA64_RS01190

19. Potassium transport out via proton antiport (periplasm)
   Potassium [cytosol] + H+ [periplasm] => H+ [cytosol] + Potassium [periplasm]
   Genes: LUA64_RS06665 or WP_015759945.1

20. Nickle (Ni+2) ABC transporter (periplasm), EC 3.6.3.24
   ATP [cytosol] + H2O [cytosol] + Nickel [cytosol] => ADP [cytosol] + H+ [cytosol] + Phosphate [cytosol] + Nickel [periplasm]
   Genes: LUA64_RS07230

21. Nickel (+2) transport in via permease (no H+)
   Nickel [periplasm] => Nickel [cytosol]

22. Zinc (Zn+2) ABC transporter, efflux (periplasm), EC 3.6.3.5
   ATP [cytosol] + H2O [cytosol] + Zinc [cytosol] => ADP [cytosol] + H+ [cytosol] + Phosphate [cytosol] + Zinc [periplasm]
   Genes: LUA64_RS07225 or LUA64_RS07230

23. Zinc transport in via permease (no H+)
   Zinc [periplasm] => Zinc [cytosol]
   Genes: LUA64_RS13520

Subsystem: Inorganic Ion Transport and Metabolism